One subsystem of blankName (saracardoso/Metabolic_Models), a genome-scale metabolic model of Homo sapiens: 39 reactions and 38 genes.

1. MAR02368, EC 1.14.19.3
   H+ + linoleoyl-CoA + NADPH + O2 -> gamma-linolenoyl-CoA + 2 H2O + NADP+  (cytosol)
   Genes: FADS2 or FADS1 or FADS3 Closed in the default model.

2. MAR02371, EC 2.3.1.199
   gamma-linolenoyl-CoA + H+ + malonyl-CoA -> 3-oxo-dihomo-gamma-linolenoyl-CoA + CO2 + CoA  (cytosol)
   Genes: ELOVL5 or ELOVL1 or ELOVL4 or ELOVL3 or ELOVL7 or ELOVL6 or ELOVL2
   Evidence: PMID 10970790, 10970790

3. MAR02374
   3-oxo-dihomo-gamma-linolenoyl-CoA + H+ + NADPH -> 3(S)-hydroxy-dihomo-gamma-linolenoyl-CoA + NADP+  (cytosol)

4. MAR02376
   3(S)-hydroxy-dihomo-gamma-linolenoyl-CoA -> H2O + trans-2-cis,cis,cis-8,11,14-eicosatetraenoyl-CoA  (cytosol)

5. MAR02378, EC 1.3.1.93
   H+ + NADPH + trans-2-cis,cis,cis-8,11,14-eicosatetraenoyl-CoA -> dihomo-gamma-linolenoyl-CoA + NADP+  (cytosol)
   Genes: TECR or TECRL
   Evidence: PMID 10970790, 10970790

6. MAR02380, EC 1.14.19.-
   dihomo-gamma-linolenoyl-CoA + H+ + NADPH + O2 -> arachidonyl-CoA + 2 H2O + NADP+  (cytosol)
   Genes: FADS2 or FADS1 or FADS3 Closed in the default model.

7. MAR02383, EC 2.3.1.199
   arachidonyl-CoA + H+ + malonyl-CoA -> 3-oxo-docosa-7,10,13,16-all-cis-tetraenoyl-CoA + CO2 + CoA  (cytosol)
   Genes: ELOVL5 or ELOVL1 or ELOVL4 or ELOVL3 or ELOVL7 or ELOVL6 or ELOVL2
   Evidence: PMID 10970790, 10970790

8. MAR02387, EC 1.1.1.330
   3-oxo-docosa-7,10,13,16-all-cis-tetraenoyl-CoA + H+ + NADPH -> 3(S)-hydroxy-docosa-7,10,13,16-all-cis-tetraenoyl-CoA + NADP+  (cytosol)
   Genes: HSD17B12
   Evidence: PMID 10970790, 10970790

9. MAR02389, EC 4.2.1.134
   3(S)-hydroxy-docosa-7,10,13,16-all-cis-tetraenoyl-CoA -> (2E,7Z,10Z,13Z,16Z)-docosapentaenoyl-CoA + H2O  (cytosol)
   Genes: HACD3 or HIGD2A or HACD1 or HACD4 or HACD2
   Evidence: PMID 10970790, 10970790

10. MAR02391
   (2E,7Z,10Z,13Z,16Z)-docosapentaenoyl-CoA + H+ + NADPH -> (7Z,10Z,13Z,16Z)-docosatetraenoyl-CoA + NADP+  (cytosol)

11. MAR02393
   (7Z,10Z,13Z,16Z)-docosatetraenoyl-CoA + H+ + NADPH + O2 -> (4Z,7Z,10Z,13Z,16Z)-docosapentaenoyl-CoA + 2 H2O + NADP+  (cytosol) Closed in the default model.

12. MAR02395, EC 2.3.1.199
   (7Z,10Z,13Z,16Z)-docosatetraenoyl-CoA + H+ + malonyl-CoA -> 3-oxo-tetracosa-9,12,15,18-all-cis-tetraenoyl-CoA + CO2 + CoA  (cytosol)
   Genes: ELOVL5 or ELOVL1 or ELOVL4 or ELOVL3 or ELOVL7 or ELOVL6 or ELOVL2

13. MAR02397, EC 1.1.1.330
   3-oxo-tetracosa-9,12,15,18-all-cis-tetraenoyl-CoA + H+ + NADPH -> 3(S)-hydroxy-tetracosa-12,15,18,21-all-cis-tetraenoyl-CoA + NADP+  (cytosol)
   Genes: HSD17B12
   Evidence: PMID 10970790, 10970790

14. MAR02399, EC 4.2.1.134
   3(S)-hydroxy-tetracosa-12,15,18,21-all-cis-tetraenoyl-CoA -> 2-trans-9,12,15,18-all-cis-tetracosapentaenoyl-CoA + H2O  (cytosol)
   Genes: HACD3 or HIGD2A or HACD1 or HACD4 or HACD2
   Evidence: PMID 10970790, 10970790

15. MAR02401, EC 1.3.1.93
   2-trans-9,12,15,18-all-cis-tetracosapentaenoyl-CoA + H+ + NADPH -> (9Z,12Z,15Z,18Z)-tetracosatetraenoyl-CoA + NADP+  (cytosol)
   Genes: TECR or TECRL
   Evidence: PMID 10970790, 10970790

16. MAR02403
   (9Z,12Z,15Z,18Z)-tetracosatetraenoyl-CoA + H+ + NADPH + O2 -> (6Z,9Z,12Z,15Z,18Z)-tetracosapentaenoyl-CoA + 2 H2O + NADP+  (cytosol)

17. MAR02415, EC 2.3.1.199
   dihomo-gamma-linolenoyl-CoA + H+ + malonyl-CoA -> 3-oxo-docosa-cis,cis,cis-10,13,16-trienoyl-CoA + CO2 + CoA  (cytosol)
   Genes: ELOVL5 or ELOVL1 or ELOVL4 or ELOVL3 or ELOVL7 or ELOVL6 or ELOVL2
   Evidence: PMID 10970790, 10970790

18. MAR02417, EC 1.1.1.330
   3-oxo-docosa-cis,cis,cis-10,13,16-trienoyl-CoA + H+ + NADPH -> 3(S)-hydroxy-10,13,16-all-cis-docosatrienoyl-CoA + NADP+  (cytosol)
   Genes: HSD17B12
   Evidence: PMID 10970790, 10970790

19. MAR02419, EC 4.2.1.134
   3(S)-hydroxy-10,13,16-all-cis-docosatrienoyl-CoA -> H2O + trans,cis,cis,cis-2,10,13,16-docosatetraenoyl-CoA  (cytosol)
   Genes: HACD3 or HIGD2A or HACD1 or HACD4 or HACD2
   Evidence: PMID 10970790, 10970790

20. MAR02421, EC 1.3.1.93
   H+ + NADPH + trans,cis,cis,cis-2,10,13,16-docosatetraenoyl-CoA -> 10,13,16-docosatrienoyl-CoA + NADP+  (cytosol)
   Genes: TECR or TECRL
   Evidence: PMID 10970790, 10970790

21. MAR02408, EC 1.3.3.6
   (6Z,9Z,12Z,15Z,18Z)-tetracosapentaenoyl-CoA + O2 -> H2O2 + trans-2-all-cis-6,9,12,15,18-tetracosahexaenoyl-CoA  (peroxisome)
   Genes: ACOX3 or ACOX1
   Evidence: PMID 11734209, 11734209

22. MAR02409, EC 4.2.1.17
   H2O + trans-2-all-cis-6,9,12,15,18-tetracosahexaenoyl-CoA -> 3(S)-hydroxy-tetracosa-6,9,12,15,18-all-cis-pentaenoyl-CoA  (peroxisome)
   Genes: HADHA and EHHADH and ECI1 and ECI2
   Evidence: PMID 11734209, 11734209

23. MAR02410, EC 1.1.1.35, 1.1.1.211
   3(S)-hydroxy-tetracosa-6,9,12,15,18-all-cis-pentaenoyl-CoA + NAD+ -> 3-oxo-all-cis-6,9,12,15,18-tetracosapentaenoyl-CoA + H+ + NADH  (peroxisome)
   Genes: ACAA1 and EHHADH and HSD17B4
   Evidence: PMID 11734209, 11734209

24. MAR02411, EC 2.3.1.16
   3-oxo-all-cis-6,9,12,15,18-tetracosapentaenoyl-CoA + CoA -> (4Z,7Z,10Z,13Z,16Z)-docosapentaenoyl-CoA + acetyl-CoA  (peroxisome)
   Genes: ACAA1 and MYO5B
   Evidence: PMID 11734209, 11734209

25. MAR02423, EC 2.3.1.199
   H+ + linoleoyl-CoA + malonyl-CoA -> 3-oxoeicosa-cis,cis-11,14-dienoyl-CoA + CO2 + CoA  (cytosol)
   Genes: ELOVL5 or ELOVL1 or ELOVL4 or ELOVL3 or ELOVL7 or ELOVL6 or ELOVL2
   Evidence: PMID 10970790, 10970790

26. MAR02426, EC 1.1.1.330
   3-oxoeicosa-cis,cis-11,14-dienoyl-CoA + H+ + NADPH -> (3S)-hydroxy-eicosa-cis,cis-11,14-dienoyl-CoA + NADP+  (cytosol)
   Genes: HSD17B12
   Evidence: PMID 10970790, 10970790

27. MAR02428, EC 4.2.1.134
   (3S)-hydroxy-eicosa-cis,cis-11,14-dienoyl-CoA -> H2O + trans,cis,cis-2,11,14-eicosatrienoyl-CoA  (cytosol)
   Genes: HACD3 or HIGD2A or HACD1 or HACD4 or HACD2
   Evidence: PMID 10970790, 10970790

28. MAR02430, EC 1.3.1.93
   H+ + NADPH + trans,cis,cis-2,11,14-eicosatrienoyl-CoA -> (11Z,14Z)-eicosadienoyl-CoA + NADP+  (cytosol)
   Genes: TECR or TECRL
   Evidence: PMID 10970790, 10970790

29. MAR02433, EC 2.3.1.199
   (11Z,14Z)-eicosadienoyl-CoA + H+ + malonyl-CoA -> 3-oxodocasa-cis,cis-13,16-dienoyl-CoA + CO2 + CoA  (cytosol)
   Genes: ELOVL5 or ELOVL1 or ELOVL4 or ELOVL3 or ELOVL7 or ELOVL6 or ELOVL2
   Evidence: PMID 10970790, 10970790

30. MAR02434, EC 1.1.1.330
   3-oxodocasa-cis,cis-13,16-dienoyl-CoA + H+ + NADPH -> (3S)-hydroxy-docasa-cis,cis-13,16-dienoyl-CoA + NADP+  (cytosol)
   Genes: HSD17B12
   Evidence: PMID 10970790, 10970790

31. MAR02435, EC 4.2.1.134
   (3S)-hydroxy-docasa-cis,cis-13,16-dienoyl-CoA -> H2O + trans,cis,cis-2,13,16-docasatrienoyl-CoA  (cytosol)
   Genes: HACD3 or HIGD2A or HACD1 or HACD4 or HACD2
   Evidence: PMID 10970790, 10970790

32. MAR02436, EC 1.3.1.93
   H+ + NADPH + trans,cis,cis-2,13,16-docasatrienoyl-CoA -> (13Z,16Z)-docosadienoyl-CoA + NADP+  (cytosol)
   Genes: TECR or TECRL
   Evidence: PMID 10970790, 10970790

33. MAR03452, EC 1.3.8.7, 1.3.8.8, 1.3.8.9, 1.3.99.-
   FAD + gamma-linolenoyl-CoA -> (2E,6Z,9Z,12Z)-octadecatetraenoyl-CoA + FADH2  (mitochondria)
   Genes: ACADVL or ACADL or ACADM or ACAD9
   Evidence: PMID 10407780, 7775433

34. MAR03453, EC 4.2.1.17
   (2E,6Z,9Z,12Z)-octadecatetraenoyl-CoA + H2O -> 3(S)-hydroxy-(6Z,9Z,12Z)-octadecatrienoyl-CoA  (mitochondria)
   Genes: HADHA and EHHADH and ECHS1
   Evidence: PMID 10407780, 7775433

35. MAR03454, EC 1.1.1.35, 1.1.1.211
   3(S)-hydroxy-(6Z,9Z,12Z)-octadecatrienoyl-CoA + NAD+ <-> 3-oxo-(6Z,9Z,12Z)-octadecatrienoyl-CoA + H+ + NADH  (mitochondria)
   Genes: HSD17B10 and HADHA and HADH
   Evidence: PMID 10407780, 7775433

36. MAR03455, EC 2.3.1.16, 1.1.1.211
   (4Z,7Z,10Z)-hexadecatrienoyl-CoA + acetyl-CoA <-> 3-oxo-(6Z,9Z,12Z)-octadecatrienoyl-CoA + CoA  (mitochondria)
   Genes: HADHA and HADHB and ACAA2
   Evidence: PMID 10407780, 7775433

37. MAR03456, EC 1.3.8.7, 1.3.8.8, 1.3.8.9, 1.3.99.-
   (4Z,7Z,10Z)-hexadecatrienoyl-CoA + O2 -> (2E,4Z,7Z,10Z)-hexadecatetraenoyl-CoA + H2O2  (mitochondria)
   Genes: ACADVL or ACADL or ACADM or ACAD9
   Evidence: PMID 10407780, 7775433

38. MAR03457, EC 1.3.1.34
   (2E,4Z,7Z,10Z)-hexadecatetraenoyl-CoA + H+ + NADPH <-> (3Z,7Z,10Z)-hexadecatrienoyl-CoA + NADP+  (mitochondria)
   Genes: DECR1 or DECR2
   Evidence: PMID 10407780, 7775433

39. MAR03458, EC 5.3.3.8
   (3Z,7Z,10Z)-hexadecatrienoyl-CoA -> trans,cis,cis-2,7,10-hexadecatrienoyl-CoA  (mitochondria)
   Genes: ECI1 or ECI2
   Evidence: PMID 10407780, 7775433

Subsystem: Omega-6 fatty acid metabolism